Organism: Bos taurus
Category: Metabolic

## Summary
A triglyceride (TG, triacylglycerol, TAG, or triacylglyceride) is an ester derived from glycerol and three fatty acids. Triglycerides are the main constituents of body fat in humans and other animals, as well as vegetable fat. They are also present in the blood to enable the bidirectional transference of adipose fat and blood glucose from the liver, and are a major component of human skin oils (Wikipedia). De novo biosynthesis of triglycerides is also known as the phosphatidic acid pathway, and it is mainly associated with the liver and adipose tissue. All membrane-localized enzymes are coloured dark green in the image. First, dihydroxyacetone phosphate (or glycerone phosphate) from glycolysis is used by the cytosolic enzyme glycerol-3-phosphate dehydrogenase [NAD(+)] to synthesize sn-glycerol 3-phosphate. Second, the mitochondrial outer membrane enzyme glycerol-3-phosphate acyltransferase esterifies an acyl-group to the sn-1 position of sn-glycerol 3-phosphate to form 1-acyl-sn-glycerol 3-phosphate (lysophosphatidic acid or LPA). The next three steps are localized to the endoplasmic reticulum membrane. The enzyme 1-acyl-sn-glycerol-3-phosphate acyltransferase converts LPA into phosphatidic acid (1,2-diacyl-sn-glycerol 3-phosphate) by esterifying an acyl-group to the sn-2 position of the glycerol backbone. Next, magnesium-dependent phosphatidate phosphatase catalyzes the conversion of phosphatidic acid into diacylglycerol. Last, the enzyme diacylglycerol O-acyltransferase synthesizes triacylglycerol from diacylglycerol and a fatty acyl-CoA.

## Proteins
Glycerol-3-phosphate dehydrogenase [NAD(+)], cytoplasmic (GPD1, Q5EA88); Dihydroxyacetone phosphate acyltransferase (GNPAT, A4IF87); Lipin 1 (LPIN1, E1BPE8); Diacylglycerol O-acyltransferase 1 (DGAT1, Q8MK44); 1-acyl-sn-glycerol-3-phosphate acyltransferase alpha (AGPAT1, Q95JH2)

## Metabolites
Coenzyme A; DG(20:3(5Z,8Z,11Z)/24:0/0:0); Dihydroxyacetone phosphate; Glycerol 3-phosphate; Hydrogen Ion; LPA(20:3(5Z,8Z,11Z)/0:0); Meadoyl-CoA; NAD; NADH; Nervonoyl-CoA; PA(20:3(5Z,8Z,11Z)/24:0); Phosphate; TG(20:3(5Z,8Z,11Z)/24:0/24:1(15Z)); Tetracosanoyl-CoA; Water

## Reactions and transport
1. NADH + Dihydroxyacetone phosphate + Hydrogen Ion => NAD + Glycerol 3-phosphate; catalysed by Glycerol-3-phosphate dehydrogenase [NAD(+)], cytoplasmic (GPD1)
2. Meadoyl-CoA + Glycerol 3-phosphate => Coenzyme A + LPA(20:3(5Z,8Z,11Z)/0:0); catalysed by Dihydroxyacetone phosphate acyltransferase (GNPAT)
3. Transport: LPA(20:3(5Z,8Z,11Z)/0:0) [Mitochondrial Outer Membrane] => LPA(20:3(5Z,8Z,11Z)/0:0) [Endoplasmic Reticulum Membrane]
4. Tetracosanoyl-CoA + LPA(20:3(5Z,8Z,11Z)/0:0) => Coenzyme A + PA(20:3(5Z,8Z,11Z)/24:0); catalysed by 1-acyl-sn-glycerol-3-phosphate acyltransferase alpha (AGPAT1)
5. Water + PA(20:3(5Z,8Z,11Z)/24:0) => DG(20:3(5Z,8Z,11Z)/24:0/0:0) + Phosphate; catalysed by Lipin 1 (LPIN1)
6. Nervonoyl-CoA + DG(20:3(5Z,8Z,11Z)/24:0/0:0) => Coenzyme A + TG(20:3(5Z,8Z,11Z)/24:0/24:1(15Z)); catalysed by Diacylglycerol O-acyltransferase 1 (DGAT1)

## Linked pathways
Glycolysis via Dihydroxyacetone phosphate

Pathway: De Novo Triacylglycerol Biosynthesis TG(20:3(5Z,8Z,11Z)/24:0/24:1(15Z)) (SMP0076694, PW077710)